Pathway: Carbon fixation pathways in prokaryotes - Roseovarius sp. THAF27
KEGG pathway roh00720
Organism: Roseovarius sp. THAF27 (Prokaryotes > Bacteria > Alphaproteobacteria > Roseovarius)
The steps and any description are KEGG's general ones. This genome's genes are matched to them by orthology.
Class: Metabolism > Energy metabolism

Carbon fixation is an important pathway for autotrophs living in various environments. Plants and cyanobacteria fix CO2 as organic compounds using solar energy mainly by the reductive pentose phosphate cycle (also called Calvin cycle, Calvin-Benson cycle, or Calvin-Benson-Bassham cycle). There are, at least, five additional carbon fixation pathways known to exist in autotrophic bacteria and archaea, which differ in reducing compounds, energy source, and oxygen sensitivity of enzymes. (i) The reductive citric acid cycle (Arnon-Buchanan cycle) is found in microaerophiles and anaerobes, such as green sulfur bacteria. In one complete turn of this cycle, four molecules of CO2 are fixed by the enzymes that are sensitive to oxygen, resulting in the production of one molecule of oxaloacetate, which is itself an intermediate of the cycle. (ii) The reductive acetyl-CoA pathway (Wood-Ljungdahl pathway) is found in strictly anaerobic bacteria and archaea (Proteobacteria, Planctomycetes, Spirochaetes, and Euryarchaeota), some of which are methane-forming. A bifunctional enzyme, carbon monoxide dehydrogenase/acetyl-CoA synthase, catalyzes the reactions from CO2 to CO and from CO2 to a methyl group, and then to generate acetyl-CoA. (iii) The 3-hydroxypropionate bicycle is found in some green non-sulphur bacteria of the family Chloroflexaceae. In one complete turn of this bicycle, three molecules of bicarbonate are converted into one molecule of pyruvate. In addition, this bicycle provides the secondary benefit of useful intermediates for biosynthesis: acetyl-CoA, glyoxylate, and succinyl-CoA. (iv) The hydroxypropionate-hydroxybutyrate cycle is found in aerobic Crenarchaeota, Acidianus, Metallosphaera, and Sulfolobales. Some of the intermediates and the carboxylation reactions are the same as in the 3-hydroxypropionate bicycle. One complete turn of this cycle generates two molecules of acetyl-CoA, one of which is reutilized in the the cycle and the other is removed for cell material biosynthesis. (v) The dicarboxylate-hydroxybutyrate cycle was named after its intermediates: succinate (a kind of dicarboxylate) and hydroxybutyrate. This cycle has been found only in Ignicoccus hospitals, a strictly anaerobic hyperthermophilic archaea. Recent genome study suggests that this cycle may exist in Desulfurococcales (to which Ignicoccus belongs) and Thermoproteales (a taxon close to the origin of archaea). The first half of the cycle, from acetyl-CoA to succinate-CoA, corresponds to the reductive citric acid cycle and the latter half of the cycle, from succinate-CoA to two molecules of acetyl-CoA, corresponds to the hydroxypropionate-hydroxybutyrate cycle.

Phosphate acetyltransferase-acetate kinase pathway, acetyl-CoA => acetate (module M00579, complete in this genome):
1. Acetyl-CoA <=> Acetyl phosphate. Acetyl-CoA + Orthophosphate <=> CoA + Acetyl phosphate (R00230, EC 2.3.1.8). Catalysed by phosphate acetyltransferase: pta (FIU89_00475).
2. Acetyl phosphate <=> Acetate. ATP + Acetate <=> ADP + Acetyl phosphate (R00315, EC 2.7.2.1). Catalysed by acetate kinase: ackA (FIU89_00480).

Reductive citrate cycle (Arnon-Buchanan cycle) (module M00173, partly present):
1. Acetyl-CoA => Pyruvate. Reaction R01196 or R10866. No gene is listed for this step.
2. Pyruvate => Phosphoenolpyruvate. ATP + Pyruvate + Orthophosphate <=> AMP + Phosphoenolpyruvate + Diphosphate (R00206, EC 2.7.9.1). Catalysed by pyruvate, orthophosphate dikinase: ppdK (FIU89_06880).
3. Phosphoenolpyruvate => Oxaloacetate. Orthophosphate + Oxaloacetate <=> H2O + Phosphoenolpyruvate + CO2 (R00345, EC 4.1.1.31). Catalysed by phosphoenolpyruvate carboxylase: ppc (FIU89_17475).
  Alternative to steps 2-3: Pyruvate => Oxaloacetate. ATP + Pyruvate + HCO3- <=> ADP + Orthophosphate + Oxaloacetate (R00344, EC 6.4.1.1). Catalysed by pyruvate carboxylase: cfiB (FIU89_06610).
4. Oxaloacetate => (S)-Malate. (S)-Malate + NAD+ <=> Oxaloacetate + NADH + H+ (R00342, EC 1.1.1.37). Catalysed by malate dehydrogenase: mdh2 (FIU89_19190).
5. (S)-Malate <=> Fumarate. (S)-Malate <=> Fumarate + H2O (R01082, EC 4.2.1.2). Catalysed by fumarate hydratase, class II: fumC (FIU89_09195).
6. Fumarate <=> Succinate. Quinone + Succinate <=> Hydroquinone + Fumarate (R02164, EC 1.3.5.1). Catalysed by succinate dehydrogenase flavoprotein subunit: sdhA (FIU89_19140); succinate dehydrogenase iron-sulfur subunit: sdhB (FIU89_19120); succinate dehydrogenase cytochrome b subunit: sdhC (FIU89_19150).
7. Succinate => Succinyl-CoA. ATP + Succinate + CoA <=> ADP + Orthophosphate + Succinyl-CoA (R00405, EC 6.2.1.5). Catalysed by succinyl-CoA synthetase alpha subunit: sucD1 (FIU89_03740), sucD2 (FIU89_03750), sucD4 (FIU89_19200); succinyl-CoA synthetase beta subunit: sucC2 (FIU89_03755), sucC4 (FIU89_19195).
8. Succinyl-CoA => 2-Oxoglutarate. Reaction R01197. No gene is listed for this step.
9. 2-Oxoglutarate => Isocitrate. Isocitrate + NADP+ <=> 2-Oxoglutarate + CO2 + NADPH + H+ (R00267, EC 1.1.1.42). Catalysed by isocitrate dehydrogenase: icd (FIU89_16005).
10. Isocitrate => cis-Aconitate. Isocitrate <=> cis-Aconitate + H2O (R01900, EC 4.2.1.3). Catalysed by aconitate hydratase A / 2-methylisocitrate dehydratase: acnA (FIU89_01995), citB (FIU89_15335).
11. cis-Aconitate => Citrate. Citrate <=> cis-Aconitate + H2O (R01325, EC 4.2.1.3). Catalysed by aconitate hydratase A / 2-methylisocitrate dehydratase: acnA, citB.
12. Citrate => (3S)-Citryl-CoA. Reaction R01322. No gene is listed for this step.
13. (3S)-Citryl-CoA => Oxaloacetate + Acetyl-CoA. Reaction R00354. No gene is listed for this step.

Further reactions:
  Acetyl-CoA => Malonyl-CoA. ATP + Acetyl-CoA + HCO3- <=> ADP + Orthophosphate + Malonyl-CoA (R00742, EC 6.4.1.2). Catalysed by acetyl-CoA carboxylase, biotin carboxylase subunit: accC (FIU89_13020); acetyl-CoA carboxylase carboxyl transferase subunit alpha: accA1 (FIU89_00750); acetyl-CoA carboxylase carboxyl transferase subunit beta: accD1 (FIU89_01525); acetyl-CoA carboxylase biotin carboxyl carrier protein: accB (FIU89_13015).
  (R)-Methylmalonyl-CoA <=> Succinyl-CoA (R00833, EC 5.4.99.2). Catalysed by methylmalonyl-CoA mutase: scpA1 (FIU89_07035).
  L-Malyl-CoA <=> Acetyl-CoA + Glyoxylate (R00473, EC 4.1.3.24). Catalysed by malyl-CoA/(S)-citramalyl-CoA lyase: mcl2 (FIU89_19925).
  Propanoyl-CoA => L-erythro-3-Methylmalyl-CoA. Propanoyl-CoA + Glyoxylate <=> L-erythro-3-Methylmalyl-CoA (R00934, EC 4.1.3.24). Catalysed by malyl-CoA/(S)-citramalyl-CoA lyase: mcl2.
  2-Methylfumaryl-CoA <=> 3-Methylfumaryl-CoA (R09283, EC 5.4.1.3). Catalysed by 2-methylfumaryl-CoA isomerase: frc4 (FIU89_16605).
  (3S)-Citramalyl-CoA <=> Acetyl-CoA + Pyruvate (R00237, EC 4.1.3.25). Catalysed by malyl-CoA/(S)-citramalyl-CoA lyase: mcl2.
  Acetoacetyl-CoA => Acetyl-CoA. 2 Acetyl-CoA <=> CoA + Acetoacetyl-CoA (R00238, EC 2.3.1.9). Catalysed by acetyl-CoA C-acetyltransferase: thlA1 (FIU89_01670), fadA1 (FIU89_04595), thlA2 (FIU89_17575), phbA (FIU89_18285), bktB (FIU89_19610).
  Formate + Tetrahydrofolate => 10-Formyltetrahydrofolate. Tetrahydrofolate + Formate + ATP <=> ADP + Orthophosphate + 10-Formyltetrahydrofolate (R00943, EC 6.3.4.3). Catalysed by formate--tetrahydrofolate ligase: fhs1 (FIU89_03785), fhs2 (FIU89_04285).
  10-Formyltetrahydrofolate => 5,10-Methenyltetrahydrofolate. 5,10-Methenyltetrahydrofolate + H2O <=> 10-Formyltetrahydrofolate + H+ (R01655, EC 3.5.4.9). Catalysed by methylenetetrahydrofolate dehydrogenase (NADP+) / methenyltetrahydrofolate cyclohydrolase: folD (FIU89_04290).
  5,10-Methenyltetrahydrofolate => 5,10-Methylenetetrahydrofolate. 5,10-Methylenetetrahydrofolate + NADP+ <=> 5,10-Methenyltetrahydrofolate + NADPH (R01220, EC 1.5.1.5). Catalysed by methylenetetrahydrofolate dehydrogenase (NADP+) / methenyltetrahydrofolate cyclohydrolase: folD.
  Acetate => Acetyl-CoA. ATP + Acetate + CoA <=> AMP + Diphosphate + Acetyl-CoA (R00235, EC 6.2.1.1). Catalysed by acetyl-CoA synthetase: acsA2 (FIU89_07245), acsA3 (FIU89_07385), acsA4 (FIU89_12365).

Modules complete in this genome:
  Phosphate acetyltransferase-acetate kinase pathway, acetyl-CoA => acetate (M00579)
